One subsystem of Oxford Tomato Core Model (ljs1002/Shameer-et-al-Predicting-metabolism-during-growth-by-osmotic-cell-expansion), a genome-scale metabolic model of an organism or community that the file does not name: 7 reactions.

- 0.65 ATP + 0.65 H+ + AMP + 0.35 aATP ⇌ aADP + ADP in the cytoplasm. ADENYL-KIN-RXN:Adenylate kinase (EC 2.7.4.3), no gene assigned.
- 0.1 aATP + AMP + 0.3 H+ + 0.9 ATP ⇌ 1.6 ADP + 0.4 aADP in the plastid. ADENYL-KIN-RXN:Adenylate kinase (EC 2.7.4.3), no gene assigned.
- 0.2 aADP + Reduced thioredoxin + 0.8 ADP + 0.01 H+ → 0.79 dADP + 0.21 dADP + Oxidized thioredoxin + H2O in the plastid. ADPREDUCT-RXN:NIL (EC 1.17.4.1), no gene assigned.
- 0.79 dADP + 0.1 aATP + 0.21 dADP + 0.9 ATP + 0.1 H+ → 0.21 dATP + 0.79 dATP + 0.2 aADP + 0.8 ADP in the plastid. DADPKIN-RXN:NIL (EC 2.7.4.6), no gene assigned.
- 0.3 H+ + 0.1 aATP + AMP + 0.9 ATP ⇌ 1.6 ADP + 0.4 aADP in the mitochondrion. ADENYL-KIN-RXN:Adenylate kinase (EC 2.7.4.3), no gene assigned.
- L-ASPARTATE + 0.1 aGTP + IMP + 0.9 GTP → 1.3 H+ + 0.2 GDP + 0.8 aGDP + Pi + Adenylosuccinate in the plastid. ADENYLOSUCCINATE-SYNTHASE-RXN:adenylosuccinate synthetase (EC 6.3.4.4), no gene assigned.
- Adenylosuccinate → AMP + Fumarate in the plastid. AMPSYN-RXN:Adenylosuccinate lyase (EC 4.3.2.2), no gene assigned.

Subsystem: adenosine nucleotides less_thanigreater_thande novoless_than/igreater_than biosynthesis